Vitamin A metabolism in Escherichia coli 2851500
Subsystem of AGORA2 Escherichia coli 2851500, a genome-scale metabolic model of Escherichia coli 2851500, version 2.01. It holds 6 reactions and 13 genes.

- NAD+ + All-trans-Retinol ⇌ H+ + NADH + All-trans-Retinal in the cytosol. Retinol Dehydrogenase (All-Trans) (EC 1.1.1.1, 1.1.1.105), encoded by EC2851500_RS21175 or EC2851500_RS25035 or EC2851500_RS02715 or WP_001349988.1 or EC2851500_RS07795 or WP_071596638.1 or EC2851500_RS08775 or WP_000737340.1.
- H2O + NAD+ + All-trans-Retinal → 2 H+ + NADH + all-trans-retinoate in the cytosol. Retinal Dehydrogenase (EC 1.2.1.36), encoded by EC2851500_RS08460.
- All-trans-Retinol ⇌ 11-cis-retinol in the cytosol. Retinol Isomerase (11-Cis) (EC 5.2.1.7), encoded by WP_001216325.1.
- Palmitoyl-CoA (n-C16:0CoA) + 11-cis-retinol ⇌ 11-Cis-Retinyl-Palmitate + CoA in the cytosol. Long-Chain-Alcohol O-Fatty-Acyltransferase (EC 2.3.1.75, 2.3.1.76, 2.3.1.135), encoded by WP_001388156.1 or EC2851500_RS13505 or WP_001394544.1.
- Acyl coenzyme A + All-trans-Retinol ⇌ Retinyl Ester + CoA + H+ in the cytosol. Acyl-CoA:retinol O-acyltransferase, encoded by WP_001394544.1 or WP_001388156.1 or EC2851500_RS13505.
- 9-cis-Retinal + H2O + NAD+ ⇌ 9-cis-retinoate + 2 H+ + NADH in the cytosol. retinal:NAD+ oxidoreductase, encoded by EC2851500_RS08460.

Genes: WP_001388156.1, EC2851500_RS13505, WP_001394544.1, EC2851500_RS08460, EC2851500_RS21175, EC2851500_RS25035, EC2851500_RS02715, WP_001349988.1, EC2851500_RS07795, WP_071596638.1, EC2851500_RS08775, WP_000737340.1, WP_001216325.1